A KEGG organism pathway
Organism: Olleya aquimaris (Prokaryotes > Bacteria > Bacteroidota > Olleya) (part 2 of 2)
Genes are placed on KEGG's reference pathway by orthology. The organism may not use every step.

[Further reactions]
D-Mannose 6-phosphate <=> D-Mannose 1-phosphate (R01818, EC 5.4.2.8). Catalysed by phosphomannomutase: glmM (DZC78_04520).
D-Mannose 1-phosphate <=> GDP-mannose. GTP + D-Mannose 1-phosphate <=> Diphosphate + GDP-mannose (R00885, EC 2.7.7.13). Catalysed by mannose-1-phosphate guanylyltransferase: DZC78_07175.
D-Glyceraldehyde 3-phosphate + Pyruvate <=> 1-Deoxy-D-xylulose 5-phosphate. Pyruvate + D-Glyceraldehyde 3-phosphate <=> 1-Deoxy-D-xylulose 5-phosphate + CO2 (R05636, EC 2.2.1.7). Catalysed by 1-deoxy-D-xylulose-5-phosphate synthase: dxs (DZC78_12025).
Anthraniloyl-CoA <=> 2-Methylquinolin-4-ol. Anthraniloyl-CoA + 2 Malonyl-CoA <=> 2-Methylquinolin-4-ol + 3 CO2 + 3 CoA (R12049, EC 2.3.1.-). Catalysed by acyl carrier protein: DZC78_09530.
Indoleglycerol phosphate <=> Indole. Indoleglycerol phosphate <=> Indole + D-Glyceraldehyde 3-phosphate (R02340, EC 4.2.1.20). Catalysed by tryptophan synthase alpha chain: DZC78_13760; tryptophan synthase beta chain: trpB.
L-Methionine <=> S-Adenosyl-L-methionine. Orthophosphate + Diphosphate + S-Adenosyl-L-methionine <=> ATP + L-Methionine + H2O (R00177, EC 2.5.1.6). Catalysed by S-adenosylmethionine synthetase: DZC78_12705.
L-Serine <=> O-Acetyl-L-serine. L-Serine + Acetyl-CoA <=> O-Acetyl-L-serine + CoA (R00586, EC 2.3.1.30). Catalysed by serine O-acetyltransferase: DZC78_12795, DZC78_14840.
Canthaxanthin <=> Phoenicoxanthin. Canthaxanthin + 2 Reduced ferredoxin + H+ + Oxygen <=> Phoenicoxanthin + 2 Oxidized ferredoxin + H2O (R07568, EC 1.14.15.24). Catalysed by beta-carotene 3-hydroxylase: DZC78_15170.
Phoenicoxanthin <=> Astaxanthin. Phoenicoxanthin + 2 Reduced ferredoxin + H+ + Oxygen <=> Astaxanthin + 2 Oxidized ferredoxin + H2O (R07572, EC 1.14.15.24). Catalysed by beta-carotene 3-hydroxylase: DZC78_15170.
L-Arogenate <=> L-Phenylalanine. L-Arogenate <=> L-Phenylalanine + H2O + CO2 (R00691, EC 4.2.1.51). Catalysed by prephenate dehydratase: DZC78_12820.
4,4'-Diaponeurosporenic acid <=> Glucosyl-4,4'-diaponeurosporenoate (R07655, EC 2.4.1.-). Catalysed by 4,4'-diaponeurosporenoate glycosyltransferase: DZC78_08610.
L-Histidine => Hercynine. L-Histidine + 3 S-Adenosyl-L-methionine + H+ <=> Hercynine + 3 S-Adenosyl-L-homocysteine (R01169, EC 2.1.1.44). Catalysed by L-histidine Nalpha-methyltransferase: DZC78_03490.
trans,trans-Farnesyl diphosphate <=> di-trans,poly-cis-Undecaprenyl diphosphate. trans,trans-Farnesyl diphosphate + 8 Isopentenyl diphosphate <=> di-trans,poly-cis-Undecaprenyl diphosphate + 8 Diphosphate (R06447, EC 2.5.1.31). Catalysed by undecaprenyl diphosphate synthase: DZC78_07945.
trans,trans-Farnesyl diphosphate <=> all-trans-Octaprenyl diphosphate. trans,trans-Farnesyl diphosphate + 5 Isopentenyl diphosphate <=> all-trans-Octaprenyl diphosphate + 5 Diphosphate (R09248, EC 2.5.1.90). Catalysed by octaprenyl-diphosphate synthase: DZC78_12885.
S-Farnesyl protein <=> Protein C-terminal S-farnesyl-L-cysteine. S-Farnesyl protein + H2O <=> Protein C-terminal S-farnesyl-L-cysteine + Peptide (R09845, EC 3.4.24.84). Catalysed by STE24 endopeptidase: DZC78_06160.
Acyl-carrier protein + Malonyl-CoA <=> Malonyl-[acyl-carrier protein]. Malonyl-CoA + Acyl-carrier protein <=> CoA + Malonyl-[acyl-carrier protein] (R01626, EC 2.3.1.39). Catalysed by [acyl-carrier-protein] S-malonyltransferase: fabD (DZC78_07755).
Acetyl-CoA <=> Malonyl-CoA. ATP + Acetyl-CoA + HCO3- <=> ADP + Orthophosphate + Malonyl-CoA (R00742, EC 6.4.1.2). Catalysed by acetyl-CoA carboxylase, biotin carboxylase subunit: accC (DZC78_09755); acetyl-CoA carboxylase carboxyl transferase subunit alpha: DZC78_15250; acetyl-CoA carboxylase carboxyl transferase subunit beta: DZC78_12640; acetyl-CoA carboxylase biotin carboxyl carrier protein: accB (DZC78_09760).
Acetaldehyde <=> Acetate. Acetaldehyde + NAD+ + H2O <=> Acetate + NADH + H+ (R00710, EC 1.2.1.3). Catalysed by aldehyde dehydrogenase (NAD+): DZC78_01300.
Acetate <=> Acetyl-CoA. ATP + Acetate + CoA <=> AMP + Diphosphate + Acetyl-CoA (R00235, EC 6.2.1.1). Catalysed by acetyl-CoA synthetase: acs (DZC78_03590).
Propanoyl-CoA + Acetyl-CoA <=> 2-Methylacetoacetyl-CoA. Propanoyl-CoA + Acetyl-CoA <=> CoA + 2-Methylacetoacetyl-CoA (R00927, EC 2.3.1.16). Catalysed by acetyl-CoA acyltransferase: DZC78_05275.
cis-beta-D-Glucosyl-2-hydroxycinnamate <=> cis-2-Hydroxycinnamate. cis-beta-D-Glucosyl-2-hydroxycinnamate + H2O <=> cis-2-Hydroxycinnamate + D-Glucose (R04998, EC 3.2.1.21). Catalysed by beta-glucosidase: bglX (DZC78_03985).
Acetaldehyde <=> Acetate. Acetaldehyde + NADP+ + H2O <=> Acetate + NADPH + H+ (R00711, EC 1.2.1.-). Catalysed by aldehyde dehydrogenase: DZC78_03645.
Malonyl-CoA <=> Dodecanoyl-[acyl-carrier protein]. Malonyl-CoA + Acetyl-CoA <=> Dodecanoyl-[acyl-carrier protein] (R11671). Catalysed by 3-oxoacyl-[acyl-carrier protein] reductase: fabG (DZC78_01785), DZC78_06775, DZC78_07250, DZC78_13405, DZC78_15645; enoyl-[acyl-carrier protein] reductase I: DZC78_00120; [acyl-carrier-protein] S-malonyltransferase: fabD.
L-Aspartate <=> Oxaloacetate. L-Aspartate + 2-Oxoglutarate <=> Oxaloacetate + L-Glutamate (R00355, EC 2.6.1.1). Catalysed by aspartate aminotransferase: DZC78_12690, DZC78_13515.
Oxaloacetate <=> Phosphoenolpyruvate. ATP + Oxaloacetate <=> ADP + Phosphoenolpyruvate + CO2 (R00341, EC 4.1.1.49). Catalysed by phosphoenolpyruvate carboxykinase (ATP): pckA (DZC78_08815).
Pyruvate <=> Phosphoenolpyruvate. ATP + Pyruvate + H2O <=> AMP + Phosphoenolpyruvate + Orthophosphate (R00199, EC 2.7.9.2). Catalysed by pyruvate, water dikinase: DZC78_00360.
Pyruvate <=> Phosphoenolpyruvate. ATP + Pyruvate <=> ADP + Phosphoenolpyruvate (R00200, EC 2.7.1.40). Catalysed by pyruvate kinase: pyk (DZC78_09510).
Pyruvate <=> Acetyl-CoA. Pyruvate + CoA + NAD+ <=> Acetyl-CoA + CO2 + NADH + H+ (R00209, EC 1.2.1.104). Catalysed by pyruvate dehydrogenase E1 component subunit alpha: pdhA (DZC78_07265); pyruvate dehydrogenase E1 component subunit beta: DZC78_13035; dihydrolipoyl dehydrogenase: lpdA; pyruvate dehydrogenase E2 component (dihydrolipoyllysine-residue acetyltransferase): DZC78_07260.
Sinapyl alcohol <=> Syringyl lignin (R03919, EC 1.11.1.21). Catalysed by catalase-peroxidase: katG (DZC78_00545).
L-Tyrosine <=> 3,4-Dihydroxy-L-phenylalanine. L-Tyrosine + Oxygen <=> 3,4-Dihydroxy-L-phenylalanine + H2O (R00731, EC 1.14.18.1). Catalysed by tyrosinase: DZC78_02650.
L-Tyrosine <=> 3-(4-Hydroxyphenyl)pyruvate. L-Tyrosine + 2-Oxoglutarate <=> 3-(4-Hydroxyphenyl)pyruvate + L-Glutamate (R00734, EC 2.6.1.1, 2.6.1.9). Catalysed by aspartate aminotransferase: DZC78_12690, DZC78_13515; histidinol-phosphate aminotransferase: hisC.
Tyramine <=> Dopamine. Tyramine + Oxygen + NADH + H+ <=> Dopamine + NAD+ + H2O (R02383, EC 1.14.18.1). Catalysed by tyrosinase: DZC78_02650.
Coniferyl alcohol <=> Guaiacyl lignin (R02596, EC 1.11.1.21). Catalysed by catalase-peroxidase: katG.
4-Coumaryl alcohol <=> p-Hydroxyphenyl lignin (R04007, EC 1.11.1.21). Catalysed by catalase-peroxidase: katG.
all-trans-Neurosporene <=> beta-Zeacarotene (R04801, EC 5.5.1.19). Catalysed by lycopene beta-cyclase: DZC78_15165.
Dimethylallyl diphosphate <=> tRNA containing 6-isopentenyladenosine. Dimethylallyl diphosphate + tRNA adenine <=> Diphosphate + tRNA containing 6-isopentenyladenosine (R01122, EC 2.5.1.75). Catalysed by tRNA dimethylallyltransferase: miaA (DZC78_00155).
L-Valine <=> 3-Methyl-2-oxobutanoic acid. L-Valine + H2O + NAD+ <=> 3-Methyl-2-oxobutanoic acid + Ammonia + NADH + H+ (R01434, EC 1.4.1.9). Catalysed by leucine dehydrogenase: DZC78_14965.
L-Isoleucine <=> (S)-3-Methyl-2-oxopentanoic acid. L-Isoleucine + NAD+ + H2O <=> (S)-3-Methyl-2-oxopentanoic acid + Ammonia + NADH + H+ (R02196, EC 1.4.1.9). Catalysed by leucine dehydrogenase: DZC78_14965.
2-Oxoglutarate <=> Succinyl-CoA. 2-Oxoglutarate + CoA + NAD+ <=> Succinyl-CoA + CO2 + NADH + H+ (R08549, EC 1.2.1.105). Catalysed by 2-oxoglutarate dehydrogenase E1 component: DZC78_12095; dihydrolipoyl dehydrogenase: lpdA; 2-oxoglutarate dehydrogenase E2 component (dihydrolipoamide succinyltransferase): DZC78_12105, DZC78_14660.
L-Glutamate <=> 2-Oxoglutarate. 2 L-Glutamate + NADP+ <=> L-Glutamine + 2-Oxoglutarate + NADPH + H+ (R00114, EC 1.4.1.13). Catalysed by glutamate synthase (NADPH) large chain: DZC78_09835; glutamate synthase (NADPH) small chain: DZC78_09840.
L-Glutamate <=> L-Glutamyl 5-phosphate. ATP + L-Glutamate <=> ADP + L-Glutamyl 5-phosphate (R00239, EC 2.7.2.11). Catalysed by glutamate 5-kinase: proB (DZC78_12605).
N-Acetyl-L-glutamate <=> N-Acetyl-L-glutamate 5-phosphate. ATP + N-Acetyl-L-glutamate <=> ADP + N-Acetyl-L-glutamate 5-phosphate (R02649, EC 2.7.2.8). Catalysed by acetylglutamate kinase: argB (DZC78_09855).
Uroporphyrinogen I <=> Coproporphyrinogen I. Uroporphyrinogen I <=> Coproporphyrinogen I + 4 CO2 (R04972, EC 4.1.1.37). Catalysed by uroporphyrinogen decarboxylase: hemE.
Protoporphyrin <=> Magnesium protoporphyrin. ATP + Protoporphyrin + Magnesium cation + H2O <=> ADP + Orthophosphate + Magnesium protoporphyrin + 2 H+ (R03877, EC 6.6.1.1). Catalysed by magnesium chelatase subunit I: DZC78_05330.
Heme <=> Heme O. Heme + H2O + trans,trans-Farnesyl diphosphate <=> Heme O + Diphosphate (R07411, EC 2.5.1.141). Catalysed by heme o synthase: cyoE (DZC78_08120).
Heme O <=> Heme A. Heme O + H2O + 2 Acceptor <=> Heme A + 2 Reduced acceptor (R07412, EC 1.17.99.9). Catalysed by heme a synthase: DZC78_14415.
3-Phospho-D-glycerate <=> 3-Phospho-D-glyceroyl phosphate. ATP + 3-Phospho-D-glycerate <=> ADP + 3-Phospho-D-glyceroyl phosphate (R01512, EC 2.7.2.3). Catalysed by phosphoglycerate kinase: pgk (DZC78_10345).
3-Phospho-D-glycerate <=> 3-Phosphonooxypyruvate. 3-Phospho-D-glycerate + NAD+ <=> 3-Phosphonooxypyruvate + NADH + H+ (R01513, EC 1.1.1.95). Catalysed by D-3-phosphoglycerate dehydrogenase / 2-oxoglutarate reductase: DZC78_01620, DZC78_11840.
L-Serine <=> Pyruvate. L-Serine <=> Pyruvate + Ammonia (R00220, EC 4.3.1.17, 4.3.1.19). Catalysed by L-serine dehydratase: DZC78_01320; threonine dehydratase: DZC78_09890.
L-Serine <=> O-Phospho-L-serine. O-Phospho-L-serine + H2O <=> L-Serine + Orthophosphate (R00582, EC 3.1.3.3). Catalysed by phosphoserine phosphatase: serB (DZC78_01010).
O-Phospho-L-serine <=> 3-Phosphonooxypyruvate. O-Phospho-L-serine + 2-Oxoglutarate <=> 3-Phosphonooxypyruvate + L-Glutamate (R04173, EC 2.6.1.52). Catalysed by phosphoserine aminotransferase: DZC78_01625.
L-Serine <=> L-Cysteine. L-Serine + Hydrogen sulfide <=> L-Cysteine + H2O (R00891, EC 4.2.1.22). Catalysed by cystathionine beta-synthase: DZC78_02970, DZC78_14050.
L-Serine <=> L-Cystathionine. L-Serine + L-Homocysteine <=> L-Cystathionine + H2O (R01290, EC 4.2.1.22). Catalysed by cystathionine beta-synthase: DZC78_02970, DZC78_14050.
L-Cystathionine <=> L-Cysteine. L-Cystathionine + H2O <=> L-Cysteine + Ammonia + 2-Oxobutanoate (R01001, EC 4.4.1.1). Catalysed by cystathionine gamma-lyase: DZC78_09215.
L-Cystathionine <=> L-Homocysteine. L-Cystathionine + H2O <=> L-Homocysteine + Ammonia + Pyruvate (R01286, EC 4.4.1.13). Catalysed by cysteine-S-conjugate beta-lyase: DZC78_04830.
L-Homocysteine <=> L-Methionine. 5-Methyltetrahydrofolate + L-Homocysteine <=> Tetrahydrofolate + L-Methionine (R00946, EC 2.1.1.13). Catalysed by 5-methyltetrahydrofolate--homocysteine methyltransferase: DZC78_12735, metH (DZC78_12740).
2-(2'-Methylthio)ethylmalic acid <=> 3-(2'-Methylthio)ethylmalic acid (R08620, EC 4.2.1.170). Catalysed by 3-isopropylmalate/(R)-2-methylmalate dehydratase large subunit: leuC.
2-Oxo-5-methylthiopentanoic acid <=> Homomethionine. 2-Oxo-5-methylthiopentanoic acid + L-Amino acid <=> Homomethionine + 2-Oxo acid (R08622, EC 2.6.1.-). Catalysed by branched-chain amino acid aminotransferase: DZC78_06195, DZC78_15565.
D-Glycerate <=> 2-Phospho-D-glycerate. D-Glycerate + ATP <=> 2-Phospho-D-glycerate + ADP (R08572, EC 2.7.1.165). Catalysed by glycerate 2-kinase: DZC78_13825.
2-Phospho-D-glycerate <=> Phosphoenolpyruvate. 2-Phospho-D-glycerate <=> Phosphoenolpyruvate + H2O (R00658, EC 4.2.1.11). Catalysed by enolase 1/2/3: DZC78_06790.
2-Phospho-D-glycerate <=> 3-Phospho-D-glycerate (R01518, EC 5.4.2.12). Catalysed by 2,3-bisphosphoglycerate-independent phosphoglycerate mutase: DZC78_07630.
Ammonia <=> L-Glutamine. L-Glutamine + H2O <=> L-Glutamate + Ammonia (R00256, EC 3.5.1.2, 6.3.5.5). Catalysed by glutaminase: DZC78_02880; carbamoyl-phosphate synthase large subunit: DZC78_05095; carbamoyl-phosphate synthase small subunit: DZC78_06795.
L-Proline <=> (S)-1-Pyrroline-5-carboxylate. L-Proline + NAD+ <=> (S)-1-Pyrroline-5-carboxylate + NADH + H+ (R01248, EC 1.5.1.2). Catalysed by pyrroline-5-carboxylate reductase: proC (DZC78_09870), proC (DZC78_12610).
L-Proline <=> (S)-1-Pyrroline-5-carboxylate. L-Proline + NADP+ <=> (S)-1-Pyrroline-5-carboxylate + NADPH + H+ (R01251, EC 1.5.1.2). Catalysed by pyrroline-5-carboxylate reductase: proC.
L-Proline <=> (S)-1-Pyrroline-5-carboxylate. L-Proline + Quinone <=> (S)-1-Pyrroline-5-carboxylate + Hydroquinone (R01253, EC 1.5.5.2). Catalysed by proline dehydrogenase: DZC78_01710.
Links D-Glyceraldehyde and D-Glycerate. D-Glyceraldehyde + NAD+ + H2O <=> D-Glycerate + NADH + H+ (R01752, EC 1.2.1.3). Catalysed by aldehyde dehydrogenase (NAD+): DZC78_01300.
CDP-diacylglycerol <=> Phosphatidylserine. CDP-diacylglycerol + L-Serine <=> CMP + Phosphatidylserine (R01800, EC 2.7.8.8). Catalysed by CDP-diacylglycerol---serine O-phosphatidyltransferase: DZC78_14880.
Phosphatidylserine <=> Phosphatidylethanolamine. Phosphatidylserine <=> Phosphatidylethanolamine + CO2 (R02055, EC 4.1.1.65). Catalysed by phosphatidylserine decarboxylase: DZC78_07145.
Phosphatidate <=> CDP-diacylglycerol. CTP + Phosphatidate <=> Diphosphate + CDP-diacylglycerol (R01799, EC 2.7.7.41). Catalysed by phosphatidate cytidylyltransferase: DZC78_07140.
Phosphatidate <=> 1-Acyl-sn-glycerol 3-phosphate. Phosphatidate + CoA <=> 1-Acyl-sn-glycerol 3-phosphate + Acyl-CoA (R02241, EC 2.3.1.51). Catalysed by 1-acyl-sn-glycerol-3-phosphate acyltransferase: DZC78_10715, DZC78_10930.
1,2-Diacyl-sn-glycerol <=> Phosphatidate. ATP + 1,2-Diacyl-sn-glycerol <=> ADP + Phosphatidate (R02240, EC 2.7.1.107). Catalysed by diacylglycerol kinase (ATP): DZC78_00535.
ADP <=> ATP. ATP + NDP <=> ADP + Nucleoside triphosphate (R00331, EC 2.7.4.6). Catalysed by nucleoside-diphosphate kinase: DZC78_05955.
L-Ornithine <=> L-Glutamate 5-semialdehyde. L-Ornithine + 2-Oxoglutarate <=> L-Glutamate 5-semialdehyde + L-Glutamate (R00667, EC 2.6.1.13). Catalysed by ornithine--oxo-acid transaminase: rocD (DZC78_03435).
L-Glutamate 5-semialdehyde <=> L-Glutamyl 5-phosphate. L-Glutamate 5-semialdehyde + Orthophosphate + NADP+ <=> L-Glutamyl 5-phosphate + NADPH + H+ (R03313, EC 1.2.1.41). Catalysed by glutamate-5-semialdehyde dehydrogenase: DZC78_12600.
N-Acetyl-L-glutamate 5-semialdehyde <=> N-Acetyl-L-glutamate 5-phosphate. N-Acetyl-L-glutamate 5-semialdehyde + Orthophosphate + NADP+ <=> N-Acetyl-L-glutamate 5-phosphate + NADPH + H+ (R03443, EC 1.2.1.38). Catalysed by N-acetyl-gamma-glutamyl-phosphate reductase: DZC78_09875.
S-Adenosylmethioninamine + Putrescine <=> Spermidine. S-Adenosylmethioninamine + Putrescine <=> 5'-Methylthioadenosine + Spermidine (R01920, EC 2.5.1.16). Catalysed by spermidine synthase: DZC78_03275.
sn-Glycerol 3-phosphate <=> Glycerone phosphate. sn-Glycerol 3-phosphate + NAD+ <=> Glycerone phosphate + NADH + H+ (R00842, EC 1.1.1.94). Catalysed by glycerol-3-phosphate dehydrogenase (NAD(P)+): DZC78_09270.
sn-Glycerol 3-phosphate <=> Glycerone phosphate. sn-Glycerol 3-phosphate + NADP+ <=> Glycerone phosphate + NADPH + H+ (R00844, EC 1.1.1.94). Catalysed by glycerol-3-phosphate dehydrogenase (NAD(P)+): DZC78_09270.
D-Ribulose 5-phosphate <=> D-Xylulose 5-phosphate (R01529, EC 5.1.3.1). Catalysed by ribulose-phosphate 3-epimerase: DZC78_12560.
2-Polyprenyl-6-methoxy-1,4-benzoquinone <=> 2-Polyprenyl-3-methyl-6-methoxy-1,4-benzoquinone. 2-Polyprenyl-6-methoxy-1,4-benzoquinone + S-Adenosyl-L-methionine <=> 2-Polyprenyl-3-methyl-6-methoxy-1,4-benzoquinone + S-Adenosyl-L-homocysteine (R08774). Catalysed by demethylmenaquinone methyltransferase / 2-methoxy-6-polyprenyl-1,4-benzoquinol methylase: ubiE.
D-Fructose 6-phosphate <=> D-Fructose 1,6-bisphosphate. ATP + D-Fructose 6-phosphate <=> ADP + D-Fructose 1,6-bisphosphate (R00756, EC 2.7.1.11). Catalysed by 6-phosphofructokinase 1: pfkA (DZC78_00940).
D-Fructose 1,6-bisphosphate <=> Glycerone phosphate + D-Glyceraldehyde 3-phosphate (R01068, EC 4.1.2.13). Catalysed by fructose-bisphosphate aldolase, class II: DZC78_12645.
D-Glyceraldehyde 3-phosphate <=> Glycerone phosphate (R01015, EC 5.3.1.1). Catalysed by triosephosphate isomerase (TIM): DZC78_06510.
D-Glyceraldehyde 3-phosphate <=> 3-Phospho-D-glyceroyl phosphate. D-Glyceraldehyde 3-phosphate + Orthophosphate + NAD+ <=> 3-Phospho-D-glyceroyl phosphate + NADH + H+ (R01061, EC 1.2.1.12). Catalysed by glyceraldehyde 3-phosphate dehydrogenase (phosphorylating): gap (DZC78_00945), gap (DZC78_13470), DZC78_15760.
D-Glyceraldehyde 3-phosphate + D-Fructose 6-phosphate <=> D-Erythrose 4-phosphate + D-Xylulose 5-phosphate. D-Fructose 6-phosphate + D-Glyceraldehyde 3-phosphate <=> D-Erythrose 4-phosphate + D-Xylulose 5-phosphate (R01067, EC 2.2.1.1). Catalysed by transketolase: DZC78_15225, DZC78_15230.
D-Glyceraldehyde 3-phosphate + Sedoheptulose 7-phosphate <=> D-Xylulose 5-phosphate + D-Ribose 5-phosphate. Sedoheptulose 7-phosphate + D-Glyceraldehyde 3-phosphate <=> D-Ribose 5-phosphate + D-Xylulose 5-phosphate (R01641, EC 2.2.1.1). Catalysed by transketolase: DZC78_15225, DZC78_15230.
D-Ribose 5-phosphate <=> 5-Phospho-alpha-D-ribose 1-diphosphate. ATP + D-Ribose 5-phosphate <=> AMP + 5-Phospho-alpha-D-ribose 1-diphosphate (R01049, EC 2.7.6.1). Catalysed by ribose-phosphate pyrophosphokinase: DZC78_02765, DZC78_11905.
D-Ribose 5-phosphate <=> D-Ribulose 5-phosphate (R01056, EC 5.3.1.6). Catalysed by ribose 5-phosphate isomerase B: rpiB (DZC78_10215).
D-Glyceraldehyde 3-phosphate + Sedoheptulose 7-phosphate <=> D-Erythrose 4-phosphate + D-Fructose 6-phosphate. Sedoheptulose 7-phosphate + D-Glyceraldehyde 3-phosphate <=> D-Erythrose 4-phosphate + D-Fructose 6-phosphate (R08575, EC 2.2.1.2). Catalysed by transaldolase: fsa (DZC78_00445).
D-Fructose 6-phosphate <=> D-Fructose 1,6-bisphosphate. D-Fructose 1,6-bisphosphate + H2O <=> D-Fructose 6-phosphate + Orthophosphate (R00762, EC 3.1.3.11). Catalysed by fructose-1,6-bisphosphatase I: DZC78_11795.
2-Oxoadipate <=> Glutaryl-CoA. 2-Oxoadipate + CoA + NAD+ <=> Glutaryl-CoA + CO2 + NADH + H+ (R01933, EC 1.2.1.-). Catalysed by dihydrolipoyl dehydrogenase: lpdA; 2-oxoglutarate dehydrogenase E2 component (dihydrolipoamide succinyltransferase): DZC78_12105, DZC78_14660.
Glutaryl-CoA <=> Crotonoyl-CoA. Glutaryl-CoA + Electron-transferring flavoprotein <=> Crotonoyl-CoA + Reduced electron-transferring flavoprotein + CO2 (R02488, EC 1.3.8.6). Catalysed by glutaryl-CoA dehydrogenase: DZC78_08695.
Indole <=> L-Tryptophan. L-Serine + Indole <=> L-Tryptophan + H2O (R00674, EC 4.2.1.20). Catalysed by tryptophan synthase alpha chain: DZC78_13760; tryptophan synthase beta chain: trpB.
S-Adenosyl-L-methionine <=> S-Adenosylmethioninamine. S-Adenosyl-L-methionine + H+ <=> S-Adenosylmethioninamine + CO2 (R00178, EC 4.1.1.50). Catalysed by S-adenosylmethionine decarboxylase: speD (DZC78_03255).
L-Arginine <=> Agmatine. L-Arginine <=> Agmatine + CO2 (R00566, EC 4.1.1.19). Catalysed by arginine decarboxylase: DZC78_12905.
N1-(3-Aminopropyl)agmatine <=> Spermidine. N1-(3-Aminopropyl)agmatine + H2O <=> Spermidine + Urea (R10347, EC 3.5.3.24). Catalysed by N1-aminopropylagmatine ureohydrolase: speB (DZC78_12910).
Propanoyl-CoA <=> (S)-Methylmalonyl-CoA. ATP + Propanoyl-CoA + HCO3- <=> ADP + Orthophosphate + (S)-Methylmalonyl-CoA (R01859, EC 6.4.1.3). Catalysed by propionyl-CoA carboxylase beta subunit: DZC78_03550.
Prephenate <=> 3-(4-Hydroxyphenyl)pyruvate. Prephenate + NAD+ <=> 3-(4-Hydroxyphenyl)pyruvate + CO2 + NADH + H+ (R01728, EC 1.3.1.12). Catalysed by prephenate dehydrogenase: DZC78_12830.
Isocitrate <=> Oxalosuccinate. Isocitrate + NADP+ <=> Oxalosuccinate + NADPH + H+ (R01899, EC 1.1.1.42). Catalysed by isocitrate dehydrogenase: DZC78_15380.
Oxalosuccinate <=> 2-Oxoglutarate. Oxalosuccinate <=> 2-Oxoglutarate + CO2 (R00268, EC 1.1.1.42). Catalysed by isocitrate dehydrogenase: DZC78_15380.
(S)-Malate <=> Oxaloacetate. (S)-Malate + Quinone <=> Oxaloacetate + Hydroquinone (R00361, EC 1.1.5.4). Catalysed by malate dehydrogenase (quinone): mqo (DZC78_00355).
(S)-Malate <=> Fumarate. (S)-Malate <=> Fumarate + H2O (R01082, EC 4.2.1.2). Catalysed by fumarate hydratase, class II: fumC (DZC78_03020).
D-Glucose 1-phosphate <=> alpha-D-Glucose 6-phosphate (R00959, EC 5.4.2.2). Catalysed by phosphoglucomutase: DZC78_05170.
alpha-D-Glucose 6-phosphate <=> beta-D-Glucose 6-phosphate (R02739, EC 5.3.1.9). Catalysed by glucose-6-phosphate isomerase: DZC78_08970.
alpha-D-Glucose 6-phosphate <=> beta-D-Fructose 6-phosphate (R02740, EC 5.3.1.9). Catalysed by glucose-6-phosphate isomerase: DZC78_08970.
alpha-D-Glucose 6-phosphate <=> D-Fructose 6-phosphate (R13199, EC 5.3.1.9). Catalysed by glucose-6-phosphate isomerase: DZC78_08970.
D-Glucose 1-phosphate <=> D-Glucose 6-phosphate (R08639, EC 5.4.2.2). Catalysed by phosphoglucomutase: DZC78_05170.
D-Glucose 6-phosphate <=> D-Fructose 6-phosphate (R00771, EC 5.3.1.9). Catalysed by glucose-6-phosphate isomerase: DZC78_08970.
Starch <=> Maltose + Dextrin. Starch <=> Dextrin + Maltose (R02112, EC 3.2.1.1). Catalysed by alpha-amylase: DZC78_07190, DZC78_08375, DZC78_08380, DZC78_14095.
Maltodextrin <=> Maltose. Maltodextrin + H2O <=> Maltose (R11262, EC 3.2.1.1). Catalysed by alpha-amylase: DZC78_07190, DZC78_08375, DZC78_08380, DZC78_14095.
Succinate <=> Succinyl-CoA. ATP + Succinate + CoA <=> ADP + Orthophosphate + Succinyl-CoA (R00405, EC 6.2.1.5). Catalysed by succinyl-CoA synthetase alpha subunit: DZC78_01775; succinyl-CoA synthetase beta subunit: DZC78_14355.
Succinate <=> Fumarate. Quinone + Succinate <=> Hydroquinone + Fumarate (R02164, EC 1.3.5.1). Catalysed by succinate dehydrogenase flavoprotein subunit: DZC78_11330; succinate dehydrogenase iron-sulfur subunit: DZC78_11335; succinate dehydrogenase cytochrome b subunit: DZC78_11325.
L-Threonine <=> Glycine. L-Threonine <=> Glycine + Acetaldehyde (R00751, EC 4.1.2.48). Catalysed by threonine aldolase: DZC78_02990.
L-Threonine <=> 2-Oxobutanoate. L-Threonine <=> 2-Oxobutanoate + Ammonia (R00996, EC 4.3.1.19). Catalysed by threonine dehydratase: DZC78_09890.
Links Echinenone and 3'-Hydroxyechinenone. Echinenone + 2 Reduced ferredoxin + H+ + Oxygen <=> 3'-Hydroxyechinenone + 2 Oxidized ferredoxin + H2O (R07561, EC 1.14.15.24). Catalysed by beta-carotene 3-hydroxylase: DZC78_15170.
Links 3'-Hydroxyechinenone and Adonixanthin. 3'-Hydroxyechinenone + 2 Reduced ferredoxin + H+ + Oxygen <=> Adonixanthin + 2 Oxidized ferredoxin + H2O (R07569, EC 1.14.15.24). Catalysed by beta-carotene 3-hydroxylase: DZC78_15170.
Echinenone <=> 3-Hydroxyechinenone. Echinenone + 2 Reduced ferredoxin + H+ + Oxygen <=> 3-Hydroxyechinenone + 2 Oxidized ferredoxin + H2O (R07562, EC 1.14.15.24). Catalysed by beta-carotene 3-hydroxylase: DZC78_15170.
3-Hydroxyechinenone <=> Adonixanthin. 3-Hydroxyechinenone + 2 Reduced ferredoxin + H+ + Oxygen <=> Adonixanthin + 2 Oxidized ferredoxin + H2O (R07570, EC 1.14.15.24). Catalysed by beta-carotene 3-hydroxylase: DZC78_15170.
Fe-coproporphyrin III <=> Coproporphyrin III. Fe-coproporphyrin III + 2 H+ <=> Coproporphyrin III + Fe2+ (R11329, EC 4.99.1.9). Catalysed by protoporphyrin/coproporphyrin ferrochelatase: DZC78_10880.
Aminofructose 6-phosphate <=> Iminoerythrose 4-phosphate. Aminofructose 6-phosphate + D-Ribose 5-phosphate <=> Iminoerythrose 4-phosphate + Sedoheptulose 7-phosphate (R06590, EC 2.2.1.1). Catalysed by transketolase: DZC78_15225, DZC78_15230.
AMP <=> ADP. ATP + AMP <=> 2 ADP (R00127, EC 2.7.4.3). Catalysed by adenylate kinase: DZC78_13670.
IMP <=> 1-(5'-Phosphoribosyl)-5-formamido-4-imidazolecarboxamide. IMP + H2O <=> 1-(5'-Phosphoribosyl)-5-formamido-4-imidazolecarboxamide (R01127, EC 3.5.4.10). Catalysed by phosphoribosylaminoimidazolecarboxamide formyltransferase / IMP cyclohydrolase: purH (DZC78_13105).
IMP <=> Xanthosine 5'-phosphate. IMP + NAD+ + H2O <=> Xanthosine 5'-phosphate + NADH + H+ (R01130, EC 1.1.1.205). Catalysed by IMP dehydrogenase: DZC78_15075.
Xanthosine 5'-phosphate <=> Xanthosine. Xanthosine 5'-phosphate + H2O <=> Xanthosine + Orthophosphate (R02719, EC 3.1.3.5). Catalysed by 5'-nucleotidase: DZC78_00075; 5'/3'-nucleotidase: surE (DZC78_12460).
Xanthosine <=> Xanthine. Xanthosine + Orthophosphate <=> Xanthine + alpha-D-Ribose 1-phosphate (R02297, EC 2.4.2.1). Catalysed by purine-nucleoside phosphorylase: DZC78_12315; purine-nucleoside phosphorylase: deoD (DZC78_00345).
L-Asparagine <=> L-Aspartate. L-Asparagine + H2O <=> L-Aspartate + Ammonia (R00485, EC 3.5.1.1). Catalysed by L-asparaginase: DZC78_12150.
Sulfate <=> Adenylyl sulfate. ATP + Sulfate <=> Diphosphate + Adenylyl sulfate (R00529, EC 2.7.7.4). Catalysed by sulfate adenylyltransferase subunit 1: DZC78_12770; sulfate adenylyltransferase subunit 2: cysD (DZC78_12765).
L-Asparagine <=> L-Aspartate. ATP + L-Aspartate + L-Glutamine + H2O <=> AMP + Diphosphate + L-Asparagine + L-Glutamate (R00578, EC 6.3.5.4). Catalysed by asparagine synthase (glutamine-hydrolysing): DZC78_06675.
N-Acetylornithine <=> L-Ornithine. N-Acetylornithine + H2O <=> Acetate + L-Ornithine (R00669, EC 3.5.1.16). Catalysed by acetylornithine deacetylase: DZC78_09850.
Ethanol <=> Acetaldehyde. Ethanol + NADP+ <=> Acetaldehyde + NADPH + H+ (R00746, EC 1.1.1.2). Catalysed by alcohol dehydrogenase (NADP+): DZC78_04365.
5-Phosphoribosylamine <=> 5-Phospho-alpha-D-ribose 1-diphosphate. 5-Phosphoribosylamine + Diphosphate + L-Glutamate <=> L-Glutamine + 5-Phospho-alpha-D-ribose 1-diphosphate + H2O (R01072, EC 2.4.2.14). Catalysed by amidophosphoribosyltransferase: DZC78_09550.
L-Leucine <=> 4-Methyl-2-oxopentanoate. L-Leucine + H2O + NAD+ <=> 4-Methyl-2-oxopentanoate + Ammonia + NADH + H+ (R01088, EC 1.4.1.9). Catalysed by leucine dehydrogenase: DZC78_14965.
L-Leucine <=> 4-Methyl-2-oxopentanoate. L-Leucine + 2-Oxoglutarate <=> 4-Methyl-2-oxopentanoate + L-Glutamate (R01090, EC 2.6.1.42). Catalysed by branched-chain amino acid aminotransferase: DZC78_06195, DZC78_15565.
N-Acetylornithine <=> N-Acetyl-L-glutamate 5-semialdehyde. N-Acetylornithine + 2-Oxoglutarate <=> N-Acetyl-L-glutamate 5-semialdehyde + L-Glutamate (R02283, EC 2.6.1.11). Catalysed by acetylornithine/N-succinyldiaminopimelate aminotransferase: DZC78_09865, DZC78_14545.
Prunasin <=> Mandelonitrile. Prunasin + H2O <=> Mandelonitrile + D-Glucose (R02558, EC 3.2.1.21). Catalysed by beta-glucosidase: bglX.
Prunasin <=> Amygdalin. Prunasin + D-Glucose <=> Amygdalin + H2O (R02985, EC 3.2.1.21). Catalysed by beta-glucosidase: bglX.
(S)-3-Hydroxybutanoyl-CoA <=> Crotonoyl-CoA. (S)-3-Hydroxybutanoyl-CoA <=> Crotonoyl-CoA + H2O (R03026, EC 4.2.1.150). Catalysed by short-chain-enoyl-CoA hydratase: DZC78_10905.
5-Phosphoribosylamine <=> 5'-Phosphoribosylglycinamide. ATP + 5-Phosphoribosylamine + Glycine <=> ADP + Orthophosphate + 5'-Phosphoribosylglycinamide (R04144, EC 6.3.4.13). Catalysed by phosphoribosylamine---glycine ligase: DZC78_10540.
5'-Phosphoribosylglycinamide <=> 5'-Phosphoribosyl-N-formylglycinamide. 10-Formyltetrahydrofolate + 5'-Phosphoribosylglycinamide <=> Tetrahydrofolate + 5'-Phosphoribosyl-N-formylglycinamide (R04325, EC 2.1.2.2). Catalysed by phosphoribosylglycinamide formyltransferase 1: purN (DZC78_09535).
5'-Phosphoribosyl-N-formylglycinamide <=> 2-(Formamido)-N1-(5'-phosphoribosyl)acetamidine. ATP + 5'-Phosphoribosyl-N-formylglycinamide + L-Glutamine + H2O <=> ADP + Orthophosphate + 2-(Formamido)-N1-(5'-phosphoribosyl)acetamidine + L-Glutamate (R04463, EC 6.3.5.3). Catalysed by phosphoribosylformylglycinamidine synthase: DZC78_05250.
2-(Formamido)-N1-(5'-phosphoribosyl)acetamidine <=> Aminoimidazole ribotide. ATP + 2-(Formamido)-N1-(5'-phosphoribosyl)acetamidine <=> ADP + Orthophosphate + Aminoimidazole ribotide (R04208, EC 6.3.3.1). Catalysed by phosphoribosylformylglycinamidine cyclo-ligase: DZC78_06350.
Aminoimidazole ribotide <=> 5-Carboxyamino-1-(5-phospho-D-ribosyl)imidazole. ATP + Aminoimidazole ribotide + HCO3- <=> ADP + Orthophosphate + 5-Carboxyamino-1-(5-phospho-D-ribosyl)imidazole (R07404, EC 6.3.4.18). Catalysed by 5-(carboxyamino)imidazole ribonucleotide synthase: DZC78_13665.
5-Carboxyamino-1-(5-phospho-D-ribosyl)imidazole <=> 1-(5-Phospho-D-ribosyl)-5-amino-4-imidazolecarboxylate (R07405, EC 5.4.99.18). Catalysed by 5-(carboxyamino)imidazole ribonucleotide mutase: purE (DZC78_13645).
1-(5-Phospho-D-ribosyl)-5-amino-4-imidazolecarboxylate <=> 1-(5'-Phosphoribosyl)-5-amino-4-(N-succinocarboxamide)-imidazole. ATP + 1-(5-Phospho-D-ribosyl)-5-amino-4-imidazolecarboxylate + L-Aspartate <=> ADP + Orthophosphate + 1-(5'-Phosphoribosyl)-5-amino-4-(N-succinocarboxamide)-imidazole (R04591, EC 6.3.2.6). Catalysed by phosphoribosylaminoimidazole-succinocarboxamide synthase: DZC78_03700.
1-(5'-Phosphoribosyl)-5-amino-4-(N-succinocarboxamide)-imidazole <=> 1-(5'-Phosphoribosyl)-5-amino-4-imidazolecarboxamide. 1-(5'-Phosphoribosyl)-5-amino-4-(N-succinocarboxamide)-imidazole <=> Fumarate + 1-(5'-Phosphoribosyl)-5-amino-4-imidazolecarboxamide (R04559, EC 4.3.2.2). Catalysed by adenylosuccinate lyase: DZC78_04950.
1-(5'-Phosphoribosyl)-5-amino-4-imidazolecarboxamide <=> 1-(5'-Phosphoribosyl)-5-formamido-4-imidazolecarboxamide. 10-Formyltetrahydrofolate + 1-(5'-Phosphoribosyl)-5-amino-4-imidazolecarboxamide <=> Tetrahydrofolate + 1-(5'-Phosphoribosyl)-5-formamido-4-imidazolecarboxamide (R04560, EC 2.1.2.3). Catalysed by phosphoribosylaminoimidazolecarboxamide formyltransferase / IMP cyclohydrolase: purH.
2-Octaprenyl-6-methoxy-1,4-benzoquinone <=> 2-Octaprenyl-3-methyl-6-methoxy-1,4-benzoquinone. 2-Octaprenyl-6-methoxy-1,4-benzoquinone + S-Adenosyl-L-methionine <=> 2-Octaprenyl-3-methyl-6-methoxy-1,4-benzoquinone + S-Adenosyl-L-homocysteine (R04990). Catalysed by demethylmenaquinone methyltransferase / 2-methoxy-6-polyprenyl-1,4-benzoquinol methylase: ubiE.
D-Fructose <=> D-Fructose 6-phosphate. ATP + D-Fructose <=> ADP + D-Fructose 6-phosphate (R00760, EC 2.7.1.4). Catalysed by fructokinase: DZC78_01945, DZC78_08165.
Sucrose <=> D-Fructose. Sucrose + H2O <=> D-Fructose + D-Glucose (R00801, EC 3.2.1.20). Catalysed by alpha-glucosidase: DZC78_03295.
UDP-glucose <=> alpha,alpha'-Trehalose 6-phosphate. UDP-glucose + alpha-D-Glucose 6-phosphate <=> UDP + alpha,alpha'-Trehalose 6-phosphate (R02737, EC 2.4.1.15). Catalysed by trehalose 6-phosphate synthase/phosphatase: DZC78_05300.
alpha,alpha'-Trehalose 6-phosphate <=> alpha,alpha-Trehalose. alpha,alpha'-Trehalose 6-phosphate + H2O <=> alpha,alpha-Trehalose + Orthophosphate (R02778, EC 3.1.3.12). Catalysed by trehalose 6-phosphate synthase/phosphatase: DZC78_05300.
(S)-3-Methyl-2-oxopentanoic acid + Enzyme N6-(lipoyl)lysine <=> [Dihydrolipoyllysine-residue (2-methylpropanoyl)transferase] S-(2-methylbutanoyl)dihydrolipoyllysine + CO2 (R04225, EC 1.2.4.4). Catalysed by 2-oxoisovalerate dehydrogenase E1 component: DZC78_02450.
Prephytoene diphosphate <=> all-trans-Phytoene + Diphosphate (R07270, EC 2.5.1.32). Catalysed by 15-cis-phytoene synthase: DZC78_15175.
Enzyme N6-(dihydrolipoyl)lysine + NAD+ <=> Enzyme N6-(lipoyl)lysine + NADH + H+ (R07618, EC 1.8.1.4). Catalysed by dihydrolipoyl dehydrogenase: lpdA.

The pathway described above: Biosynthesis of secondary metabolites - Olleya aquimaris
KEGG pathway oaq01110

[Modules complete in this genome]
Lysine biosynthesis, DAP aminotransferase pathway, aspartate => lysine (M00527)
Valine/isoleucine biosynthesis, pyruvate => valine / 2-oxobutanoate => isoleucine (M00019)
Tryptophan biosynthesis, chorismate => tryptophan (M00023)
C10-C20 isoprenoid biosynthesis, bacteria (M00364)
Histidine biosynthesis, PRPP => histidine (M00026)
Glyoxylate cycle (M00012)
Threonine biosynthesis, aspartate => homoserine => threonine (M00018)
Heme biosynthesis, plants and bacteria, glutamate => heme (M00121)
Lycopene biosynthesis, geranylgeranyl-PP => lycopene (M00097)
Leucine biosynthesis, 2-oxoisovalerate => 2-oxoisocaproate (M00432)
dTDP-L-Rha biosynthesis, Glc-1P => dTDP-L-Rha (M00793)
Zeaxanthin biosynthesis, lycopene => beta-carotene => zeaxanthin (M01045)
